A KEGG organism pathway
Organism: Streptomyces solicamelliae (Prokaryotes > Bacteria > Actinomycetota > Streptomyces)
Genes are placed on KEGG's reference pathway by orthology. The organism may not use every step.

[Reaction sequence 1]
(1) Pyruvate => (S)-2-Acetolactate. (S)-2-Acetolactate + CO2 <=> 2 Pyruvate (R00226, EC 2.2.1.6). Catalysed by acetolactate synthase I/II/III large subunit: ABZO31_11500, ABZO31_23825; acetolactate synthase I/III small subunit: ilvN (ABZO31_23830).
(2) (S)-2-Acetolactate <=> 3-Hydroxy-3-methyl-2-oxobutanoic acid (R05071, EC 1.1.1.86). Catalysed by ketol-acid reductoisomerase: ilvC (ABZO31_23835).
(3) 3-Hydroxy-3-methyl-2-oxobutanoic acid => (R)-2,3-Dihydroxy-3-methylbutanoate. (R)-2,3-Dihydroxy-3-methylbutanoate + NADP+ <=> 3-Hydroxy-3-methyl-2-oxobutanoic acid + NADPH + H+ (R04440, EC 1.1.1.86). Catalysed by ketol-acid reductoisomerase: ilvC.
- Alternative to steps 2-3: (S)-2-Acetolactate => (R)-2,3-Dihydroxy-3-methylbutanoate. (R)-2,3-Dihydroxy-3-methylbutanoate + NADP+ <=> (S)-2-Acetolactate + NADPH + H+ (R04439, EC 1.1.1.86). Catalysed by ketol-acid reductoisomerase: ilvC.
(4) (R)-2,3-Dihydroxy-3-methylbutanoate => 3-Methyl-2-oxobutanoic acid. (R)-2,3-Dihydroxy-3-methylbutanoate <=> 3-Methyl-2-oxobutanoic acid + H2O (R04441, EC 4.2.1.9). Catalysed by dihydroxy-acid dehydratase: ilvD (ABZO31_18735).
(5) 3-Methyl-2-oxobutanoic acid <=> L-Valine. L-Valine + 2-Oxoglutarate <=> 3-Methyl-2-oxobutanoic acid + L-Glutamate (R01214, EC 2.6.1.42). Catalysed by branched-chain amino acid aminotransferase: ABZO31_03495, ABZO31_05220, ABZO31_23910.
(6) New starting compound: 2-Oxobutanoate => (S)-2-Aceto-2-hydroxybutanoate. Pyruvate + 2-Oxobutanoate <=> (S)-2-Aceto-2-hydroxybutanoate + CO2 (R08648, EC 2.2.1.6). Catalysed by acetolactate synthase I/II/III large subunit: ABZO31_11500, ABZO31_23825; acetolactate synthase I/III small subunit: ilvN.
(7) (S)-2-Aceto-2-hydroxybutanoate <=> (R)-3-Hydroxy-3-methyl-2-oxopentanoate (R05069, EC 1.1.1.86). Catalysed by ketol-acid reductoisomerase: ilvC.
(8) (R)-3-Hydroxy-3-methyl-2-oxopentanoate => (R)-2,3-Dihydroxy-3-methylpentanoate. (R)-2,3-Dihydroxy-3-methylpentanoate + NADP+ <=> (R)-3-Hydroxy-3-methyl-2-oxopentanoate + NADPH + H+ (R05068, EC 1.1.1.86). Catalysed by ketol-acid reductoisomerase: ilvC.
(9) (R)-2,3-Dihydroxy-3-methylpentanoate => (S)-3-Methyl-2-oxopentanoic acid. (R)-2,3-Dihydroxy-3-methylpentanoate <=> (S)-3-Methyl-2-oxopentanoic acid + H2O (R05070, EC 4.2.1.9). Catalysed by dihydroxy-acid dehydratase: ilvD.
(10) (S)-3-Methyl-2-oxopentanoic acid <=> L-Isoleucine. L-Isoleucine + 2-Oxoglutarate <=> (S)-3-Methyl-2-oxopentanoic acid + L-Glutamate (R02199, EC 2.6.1.42). Catalysed by branched-chain amino acid aminotransferase: ABZO31_03495, ABZO31_05220, ABZO31_23910.

[Reaction sequence 2]
(1) L-Aspartate => 4-Phospho-L-aspartate. ATP + L-Aspartate <=> ADP + 4-Phospho-L-aspartate (R00480, EC 2.7.2.4). Catalysed by aspartate kinase: ABZO31_18020.
(2) 4-Phospho-L-aspartate => L-Aspartate 4-semialdehyde. L-Aspartate 4-semialdehyde + Orthophosphate + NADP+ <=> 4-Phospho-L-aspartate + NADPH + H+ (R02291, EC 1.2.1.11). Catalysed by aspartate-semialdehyde dehydrogenase: ABZO31_10940, ABZO31_18025.
(3) L-Aspartate 4-semialdehyde => (2S,4S)-4-Hydroxy-2,3,4,5-tetrahydrodipicolinate. L-Aspartate 4-semialdehyde + Pyruvate <=> (2S,4S)-4-Hydroxy-2,3,4,5-tetrahydrodipicolinate + H2O (R10147, EC 4.3.3.7). Catalysed by 4-hydroxy-tetrahydrodipicolinate synthase: dapA (ABZO31_07105), dapA (ABZO31_24835).
(4) (2S,4S)-4-Hydroxy-2,3,4,5-tetrahydrodipicolinate => 2,3,4,5-Tetrahydrodipicolinate. 2,3,4,5-Tetrahydrodipicolinate + NAD+ + H2O <=> (2S,4S)-4-Hydroxy-2,3,4,5-tetrahydrodipicolinate + NADH + H+ (R04198, EC 1.17.1.8). Catalysed by 4-hydroxy-tetrahydrodipicolinate reductase: dapB (ABZO31_24810). Alternatively: 2,3,4,5-Tetrahydrodipicolinate + NADP+ + H2O <=> (2S,4S)-4-Hydroxy-2,3,4,5-tetrahydrodipicolinate + NADPH + H+ (R04199, EC 1.17.1.8). Catalysed by 4-hydroxy-tetrahydrodipicolinate reductase: dapB.
(5) 2,3,4,5-Tetrahydrodipicolinate => N-Succinyl-2-L-amino-6-oxoheptanedioate. Succinyl-CoA + 2,3,4,5-Tetrahydrodipicolinate + H2O <=> CoA + N-Succinyl-2-L-amino-6-oxoheptanedioate (R04365, EC 2.3.1.117). Catalysed by 2,3,4,5-tetrahydropyridine-2,6-dicarboxylate N-succinyltransferase: dapD (ABZO31_07115).
(6) N-Succinyl-2-L-amino-6-oxoheptanedioate => N-Succinyl-LL-2,6-diaminoheptanedioate. N-Succinyl-LL-2,6-diaminoheptanedioate + 2-Oxoglutarate <=> N-Succinyl-2-L-amino-6-oxoheptanedioate + L-Glutamate (R04475, EC 2.6.1.17). Catalysed by acetylornithine/N-succinyldiaminopimelate aminotransferase: ABZO31_05410, ABZO31_32035; N-succinyldiaminopimelate aminotransferase: ABZO31_17800.
(7) N-Succinyl-LL-2,6-diaminoheptanedioate => LL-2,6-Diaminoheptanedioate. N-Succinyl-LL-2,6-diaminoheptanedioate + H2O <=> Succinate + LL-2,6-Diaminoheptanedioate (R02734, EC 3.5.1.18). Catalysed by succinyl-diaminopimelate desuccinylase: dapE (ABZO31_22020).
(8) LL-2,6-Diaminoheptanedioate <=> meso-2,6-Diaminoheptanedioate (R02735, EC 5.1.1.7). Catalysed by diaminopimelate epimerase: dapF (ABZO31_25075).
(9) meso-2,6-Diaminoheptanedioate => L-Lysine. meso-2,6-Diaminoheptanedioate <=> L-Lysine + CO2 (R00451, EC 4.1.1.20). Catalysed by diaminopimelate decarboxylase: ABZO31_12980, lysA (ABZO31_22960).

[Reaction sequence 3]
(1) 5-Phospho-alpha-D-ribose 1-diphosphate => 1-(5-Phospho-D-ribosyl)-ATP. 1-(5-Phospho-D-ribosyl)-ATP + Diphosphate <=> ATP + 5-Phospho-alpha-D-ribose 1-diphosphate (R01071, EC 2.4.2.17). Catalysed by ATP phosphoribosyltransferase: hisG (ABZO31_04735).
(2) 1-(5-Phospho-D-ribosyl)-ATP => Phosphoribosyl-AMP. 1-(5-Phospho-D-ribosyl)-ATP + H2O <=> Phosphoribosyl-AMP + Diphosphate (R04035, EC 3.6.1.31). Catalysed by phosphoribosyl-ATP pyrophosphohydrolase: ABZO31_04740.
(3) Phosphoribosyl-AMP => 5-(5-Phospho-D-ribosylaminoformimino)-1-(5-phosphoribosyl)-imidazole-4-carboxamide. Phosphoribosyl-AMP + H2O <=> 5-(5-Phospho-D-ribosylaminoformimino)-1-(5-phosphoribosyl)-imidazole-4-carboxamide (R04037, EC 3.5.4.19). Catalysed by phosphoribosyl-AMP cyclohydrolase: hisI (ABZO31_07945).
(4) 5-(5-Phospho-D-ribosylaminoformimino)-1-(5-phosphoribosyl)-imidazole-4-carboxamide <=> N-(5'-Phospho-D-1'-ribulosylformimino)-5-amino-1-(5''-phospho-D-ribosyl)-4-imidazolecarboxamide (R04640, EC 5.3.1.16). Catalysed by phosphoribosyl isomerase A: priA (ABZO31_07975).
(5) N-(5'-Phospho-D-1'-ribulosylformimino)-5-amino-1-(5''-phospho-D-ribosyl)-4-imidazolecarboxamide => D-erythro-1-(Imidazol-4-yl)glycerol 3-phosphate. N-(5'-Phospho-D-1'-ribulosylformimino)-5-amino-1-(5''-phospho-D-ribosyl)-4-imidazolecarboxamide + L-Glutamine <=> D-erythro-1-(Imidazol-4-yl)glycerol 3-phosphate + 1-(5'-Phosphoribosyl)-5-amino-4-imidazolecarboxamide + L-Glutamate (R04558, EC 4.3.2.10). Catalysed by imidazole glycerol-phosphate synthase subunit HisF: hisF (ABZO31_07965); imidazole glycerol-phosphate synthase subunit HisH: hisH (ABZO31_07980).
(6) D-erythro-1-(Imidazol-4-yl)glycerol 3-phosphate => 3-(Imidazol-4-yl)-2-oxopropyl phosphate. D-erythro-1-(Imidazol-4-yl)glycerol 3-phosphate <=> 3-(Imidazol-4-yl)-2-oxopropyl phosphate + H2O (R03457, EC 4.2.1.19). Catalysed by imidazoleglycerol-phosphate dehydratase: hisB (ABZO31_07990).
(7) 3-(Imidazol-4-yl)-2-oxopropyl phosphate => L-Histidinol phosphate. L-Histidinol phosphate + 2-Oxoglutarate <=> 3-(Imidazol-4-yl)-2-oxopropyl phosphate + L-Glutamate (R03243, EC 2.6.1.9). Catalysed by histidinol-phosphate aminotransferase: cobC (ABZO31_06970), ABZO31_07995, hisC (ABZO31_16420).
(8) L-Histidinol phosphate => L-Histidinol. L-Histidinol phosphate + H2O <=> L-Histidinol + Orthophosphate (R03013, EC 3.1.3.15). Catalysed by histidinol-phosphatase: hisN (ABZO31_22380).
(9) L-Histidinol => L-Histidinal. L-Histidinol + NAD+ <=> L-Histidinal + NADH + H+ (R03012, EC 1.1.1.23). Catalysed by histidinol dehydrogenase: hisD (ABZO31_08000).
(10) L-Histidinal => L-Histidine. L-Histidinal + H2O + NAD+ <=> L-Histidine + NADH + H+ (R01163, EC 1.1.1.23). Catalysed by histidinol dehydrogenase: hisD.

[Reaction sequence 4]
(1) Glycerone phosphate <=> D-Glyceraldehyde 3-phosphate. D-Glyceraldehyde 3-phosphate <=> Glycerone phosphate (R01015, EC 5.3.1.1). Catalysed by triosephosphate isomerase (TIM): tpiA (ABZO31_07270).
(2) D-Glyceraldehyde 3-phosphate <=> 3-Phospho-D-glyceroyl phosphate. D-Glyceraldehyde 3-phosphate + Orthophosphate + NAD+ <=> 3-Phospho-D-glyceroyl phosphate + NADH + H+ (R01061, EC 1.2.1.12). Catalysed by glyceraldehyde 3-phosphate dehydrogenase (phosphorylating): ABZO31_02655, gap (ABZO31_07280).
(3) 3-Phospho-D-glyceroyl phosphate <=> 3-Phospho-D-glycerate. ATP + 3-Phospho-D-glycerate <=> ADP + 3-Phospho-D-glyceroyl phosphate (R01512, EC 2.7.2.3). Catalysed by phosphoglycerate kinase: ABZO31_07275.
(4) 3-Phospho-D-glycerate <=> 2-Phospho-D-glycerate. 2-Phospho-D-glycerate <=> 3-Phospho-D-glycerate (R01518, EC 5.4.2.11). Catalysed by 2,3-bisphosphoglycerate-dependent phosphoglycerate mutase: ABZO31_15215.
(5) 2-Phospho-D-glycerate <=> Phosphoenolpyruvate. 2-Phospho-D-glycerate <=> Phosphoenolpyruvate + H2O (R00658, EC 4.2.1.11). Catalysed by enolase 1/2/3: eno (ABZO31_13090).
(6) Phosphoenolpyruvate => Pyruvate. ATP + Pyruvate <=> ADP + Phosphoenolpyruvate (R00200, EC 2.7.1.40). Catalysed by pyruvate kinase: pyk (ABZO31_07595), pyk (ABZO31_23305).

[Reaction sequence 5]
(1) L-Aspartate => 4-Phospho-L-aspartate. Reaction R00480 (ABZO31_18020), as in step 1 of reaction sequence 2.
(2) 4-Phospho-L-aspartate => L-Aspartate 4-semialdehyde. Reaction R02291 (ABZO31_10940, ABZO31_18025), as in step 2 of reaction sequence 2.
(3) L-Aspartate 4-semialdehyde => L-Homoserine. L-Homoserine + NAD+ <=> L-Aspartate 4-semialdehyde + NADH + H+ (R01773, EC 1.1.1.3). Catalysed by homoserine dehydrogenase: ABZO31_22965. Alternatively: L-Homoserine + NADP+ <=> L-Aspartate 4-semialdehyde + NADPH + H+ (R01775, EC 1.1.1.3). Catalysed by homoserine dehydrogenase: ABZO31_22965.
(4) L-Homoserine => O-Phospho-L-homoserine. ATP + L-Homoserine <=> ADP + O-Phospho-L-homoserine (R01771, EC 2.7.1.39). Catalysed by homoserine kinase: thrB (ABZO31_22975).
(5) O-Phospho-L-homoserine => L-Threonine. O-Phospho-L-homoserine + H2O <=> L-Threonine + Orthophosphate (R01466, EC 4.2.3.1). Catalysed by threonine synthase: thrC (ABZO31_14970), ABZO31_21760, thrC (ABZO31_22970).

[Reaction sequence 6]
(1) L-Glutamate => N-Acetyl-L-glutamate. Acetyl-CoA + L-Glutamate <=> CoA + N-Acetyl-L-glutamate (R00259, EC 2.3.1.1). Catalysed by amino-acid N-acetyltransferase: ABZO31_18615; glutamate N-acetyltransferase / amino-acid N-acetyltransferase: argJ (ABZO31_05420), argJ (ABZO31_32045); N-acetylglutamate synthase: ABZO31_21985.
(2) N-Acetyl-L-glutamate => N-Acetyl-L-glutamate 5-phosphate. ATP + N-Acetyl-L-glutamate <=> ADP + N-Acetyl-L-glutamate 5-phosphate (R02649, EC 2.7.2.8). Catalysed by acetylglutamate kinase: argB (ABZO31_05415), argB (ABZO31_32040).
(3) N-Acetyl-L-glutamate 5-phosphate => N-Acetyl-L-glutamate 5-semialdehyde. N-Acetyl-L-glutamate 5-semialdehyde + Orthophosphate + NADP+ <=> N-Acetyl-L-glutamate 5-phosphate + NADPH + H+ (R03443, EC 1.2.1.38). Catalysed by N-acetyl-gamma-glutamyl-phosphate reductase: argC (ABZO31_05425), argC (ABZO31_32050).
(4) N-Acetyl-L-glutamate 5-semialdehyde => N-Acetylornithine. N-Acetylornithine + 2-Oxoglutarate <=> N-Acetyl-L-glutamate 5-semialdehyde + L-Glutamate (R02283, EC 2.6.1.11). Catalysed by acetylornithine/N-succinyldiaminopimelate aminotransferase: ABZO31_05410, ABZO31_32035.
(5) N-Acetylornithine => L-Ornithine. N-Acetylornithine + L-Glutamate <=> L-Ornithine + N-Acetyl-L-glutamate (R02282, EC 2.3.1.35). Catalysed by glutamate N-acetyltransferase / amino-acid N-acetyltransferase: argJ.

[Reaction sequence 7]
(1) D-Fructose 6-phosphate + D-Glyceraldehyde 3-phosphate <=> D-Erythrose 4-phosphate + D-Xylulose 5-phosphate (R01067, EC 2.2.1.1). Catalysed by transketolase: tkt (ABZO31_07220), ABZO31_28710.
(2) D-Erythrose 4-phosphate + D-Fructose 6-phosphate <=> Sedoheptulose 7-phosphate + D-Glyceraldehyde 3-phosphate. Sedoheptulose 7-phosphate + D-Glyceraldehyde 3-phosphate <=> D-Erythrose 4-phosphate + D-Fructose 6-phosphate (R08575, EC 2.2.1.2). Catalysed by transaldolase: tal (ABZO31_07225).
(3) Sedoheptulose 7-phosphate + D-Glyceraldehyde 3-phosphate <=> D-Ribose 5-phosphate + D-Xylulose 5-phosphate (R01641, EC 2.2.1.1). Catalysed by transketolase: tkt, ABZO31_28710.
(4) D-Xylulose 5-phosphate <=> D-Ribulose 5-phosphate. D-Ribulose 5-phosphate <=> D-Xylulose 5-phosphate (R01529, EC 5.1.3.1). Catalysed by ribulose-phosphate 3-epimerase: rpe (ABZO31_04840).
(5) D-Ribulose 5-phosphate <=> D-Ribose 5-phosphate. D-Ribose 5-phosphate <=> D-Ribulose 5-phosphate (R01056, EC 5.3.1.6). Catalysed by ribose 5-phosphate isomerase B: ABZO31_10860.

[Reaction sequence 8]
(1) 3-Phospho-D-glycerate <=> 3-Phosphonooxypyruvate. 3-Phospho-D-glycerate + NAD+ <=> 3-Phosphonooxypyruvate + NADH + H+ (R01513, EC 1.1.1.95). Catalysed by D-3-phosphoglycerate dehydrogenase / 2-oxoglutarate reductase: serA (ABZO31_23840).
(2) 3-Phosphonooxypyruvate <=> O-Phospho-L-serine. O-Phospho-L-serine + 2-Oxoglutarate <=> 3-Phosphonooxypyruvate + L-Glutamate (R04173, EC 2.6.1.52). Catalysed by phosphoserine aminotransferase: serC (ABZO31_14530), ABZO31_26685.
(3) O-Phospho-L-serine => L-Serine. O-Phospho-L-serine + H2O <=> L-Serine + Orthophosphate (R00582, EC 3.1.3.3). Catalysed by phosphoserine phosphatase: serB (ABZO31_06695).

[Reaction sequence 9]
(1) Oxaloacetate + Acetyl-CoA => Citrate. Citrate + CoA <=> Acetyl-CoA + H2O + Oxaloacetate (R00351, EC 2.3.3.1). Catalysed by citrate synthase: ABZO31_11410, ABZO31_14445.
(2) Citrate => Isocitrate. Citrate <=> cis-Aconitate + H2O (R01325, EC 4.2.1.3). Catalysed by aconitate hydratase A / 2-methylisocitrate dehydratase: acnA (ABZO31_25855). Then: Isocitrate <=> cis-Aconitate + H2O (R01900, EC 4.2.1.3). Catalysed by aconitate hydratase A / 2-methylisocitrate dehydratase: acnA. Alternatively: Citrate <=> Isocitrate (R01324, EC 4.2.1.3). Catalysed by aconitate hydratase A / 2-methylisocitrate dehydratase: acnA.
(3) Isocitrate => 2-Oxoglutarate. Isocitrate + NADP+ <=> Oxalosuccinate + NADPH + H+ (R01899, EC 1.1.1.42). Catalysed by isocitrate dehydrogenase: ABZO31_02635. Then: Oxalosuccinate <=> 2-Oxoglutarate + CO2 (R00268, EC 1.1.1.42). Catalysed by isocitrate dehydrogenase: ABZO31_02635. Alternatively: Isocitrate + NADP+ <=> 2-Oxoglutarate + CO2 + NADPH + H+ (R00267, EC 1.1.1.42). Catalysed by isocitrate dehydrogenase: ABZO31_02635.

[Reaction sequence 10]
(1) L-Glutamate => L-Glutamyl 5-phosphate. ATP + L-Glutamate <=> ADP + L-Glutamyl 5-phosphate (R00239, EC 2.7.2.11). Catalysed by glutamate 5-kinase: proB (ABZO31_10630).
(2) L-Glutamyl 5-phosphate => L-Glutamate 5-semialdehyde. L-Glutamate 5-semialdehyde + Orthophosphate + NADP+ <=> L-Glutamyl 5-phosphate + NADPH + H+ (R03313, EC 1.2.1.41). Catalysed by glutamate-5-semialdehyde dehydrogenase: ABZO31_10620.
(3) L-Glutamate 5-semialdehyde => (S)-1-Pyrroline-5-carboxylate. L-Glutamate 5-semialdehyde <=> (S)-1-Pyrroline-5-carboxylate + H2O (R03314). Non-enzymatic.
(4) (S)-1-Pyrroline-5-carboxylate => L-Proline. L-Proline + NADP+ <=> (S)-1-Pyrroline-5-carboxylate + NADPH + H+ (R01251, EC 1.5.1.2). Catalysed by pyrroline-5-carboxylate reductase: proC (ABZO31_18765).

[Reaction sequence 11]
(1) Carbamoyl phosphate + L-Ornithine => L-Citrulline. Carbamoyl phosphate + L-Ornithine <=> Orthophosphate + L-Citrulline (R01398, EC 2.1.3.3). Catalysed by ornithine carbamoyltransferase: argF (ABZO31_25785).
(2) L-Citrulline + L-Aspartate => N-(L-Arginino)succinate. ATP + L-Citrulline + L-Aspartate <=> AMP + Diphosphate + N-(L-Arginino)succinate (R01954, EC 6.3.4.5). Catalysed by argininosuccinate synthase: argG (ABZO31_28645).
(3) N-(L-Arginino)succinate => L-Arginine + Fumarate. N-(L-Arginino)succinate <=> Fumarate + L-Arginine (R01086, EC 4.3.2.1). Catalysed by argininosuccinate lyase: argH (ABZO31_05380).

[Reaction sequence 12]
(1) L-Serine + L-Homocysteine => L-Cystathionine. L-Serine + L-Homocysteine <=> L-Cystathionine + H2O (R01290, EC 4.2.1.22). Catalysed by cystathionine beta-synthase: ABZO31_13015.
(2) L-Cystathionine => L-Cysteine. L-Cystathionine + H2O <=> L-Cysteine + Ammonia + 2-Oxobutanoate (R01001, EC 4.4.1.1). Catalysed by cystathionine gamma-lyase: ABZO31_16475.

[Reaction sequence 13 (genes listed for only part of it)]
(1) L-Aspartate => 4-Phospho-L-aspartate. Reaction R00480 (ABZO31_18020), as in step 1 of reaction sequence 2.
(2) 4-Phospho-L-aspartate => L-Aspartate 4-semialdehyde. Reaction R02291 (ABZO31_10940, ABZO31_18025), as in step 2 of reaction sequence 2.
(3) L-Aspartate 4-semialdehyde => L-Homoserine. Reaction R01773 (ABZO31_22965), as in step 3 of reaction sequence 5. Alternatively: Reaction R01775 (ABZO31_22965), as in step 3 of reaction sequence 5.
(4) L-Homoserine => O-Succinyl-L-homoserine. Reaction R01777. No gene is listed for this step.
(5) O-Succinyl-L-homoserine => L-Cystathionine. O-Succinyl-L-homoserine + L-Cysteine <=> L-Cystathionine + Succinate (R03260, EC 2.5.1.48). Catalysed by cystathionine gamma-synthase: ABZO31_21040.
(6) From the product of step 3: L-Homoserine => O-Phospho-L-homoserine. Reaction R01771 (thrB), as in step 4 of reaction sequence 5.
(7) O-Phospho-L-homoserine => L-Cystathionine. Reaction R13363. No gene is listed for this step.
(8) L-Cystathionine => L-Homocysteine. Reaction R01286. No gene is listed for this step.
(9) L-Homocysteine => L-Methionine. 5-Methyltetrahydrofolate + L-Homocysteine <=> Tetrahydrofolate + L-Methionine (R00946, EC 2.1.1.13). Catalysed by 5-methyltetrahydrofolate--homocysteine methyltransferase: metH (ABZO31_05790), metH (ABZO31_28495).

[Reaction sequence 14 (genes listed for only part of it)]
(1) Phosphoenolpyruvate + D-Erythrose 4-phosphate => 2-Dehydro-3-deoxy-D-arabino-heptonate 7-phosphate. Phosphoenolpyruvate + D-Erythrose 4-phosphate + H2O <=> 2-Dehydro-3-deoxy-D-arabino-heptonate 7-phosphate + Orthophosphate (R01826, EC 2.5.1.54). Catalysed by 3-deoxy-7-phosphoheptulonate synthase: ABZO31_08335, ABZO31_11265, ABZO31_28215.
(2) 2-Dehydro-3-deoxy-D-arabino-heptonate 7-phosphate => 3-Dehydroquinate. 2-Dehydro-3-deoxy-D-arabino-heptonate 7-phosphate <=> 3-Dehydroquinate + Orthophosphate (R03083, EC 4.2.3.4). Catalysed by 3-dehydroquinate synthase: aroB (ABZO31_04960).
(3) 3-Dehydroquinate => 3-Dehydroshikimate. 3-Dehydroquinate <=> 3-Dehydroshikimate + H2O (R03084, EC 4.2.1.10). Catalysed by 3-dehydroquinate dehydratase II: aroQ (ABZO31_04955).
(4) 3-Dehydroshikimate => Shikimate. Reaction R02413. No gene is listed for this step.
(5) Shikimate => Shikimate 3-phosphate. ATP + Shikimate <=> ADP + Shikimate 3-phosphate (R02412, EC 2.7.1.71). Catalysed by shikimate kinase: ABZO31_04965.
(6) Shikimate 3-phosphate => 5-O-(1-Carboxyvinyl)-3-phosphoshikimate. Phosphoenolpyruvate + Shikimate 3-phosphate <=> Orthophosphate + 5-O-(1-Carboxyvinyl)-3-phosphoshikimate (R03460, EC 2.5.1.19). Catalysed by 3-phosphoshikimate 1-carboxyvinyltransferase: aroA (ABZO31_22400), aroA (ABZO31_24605).
(7) 5-O-(1-Carboxyvinyl)-3-phosphoshikimate => Chorismate. 5-O-(1-Carboxyvinyl)-3-phosphoshikimate <=> Chorismate + Orthophosphate (R01714, EC 4.2.3.5). Catalysed by chorismate synthase: aroC (ABZO31_04970).

[Reaction sequence 15]
(1) Chorismate => Anthranilate. Chorismate + Ammonia <=> Anthranilate + Pyruvate + H2O (R00985, EC 4.1.3.27). Catalysed by anthranilate synthase component I: ABZO31_07940. Alternatively: Chorismate + L-Glutamine <=> Anthranilate + Pyruvate + L-Glutamate (R00986, EC 4.1.3.27). Catalysed by anthranilate synthase component I: ABZO31_07940.
(2) Anthranilate => N-(5-Phospho-D-ribosyl)anthranilate. N-(5-Phospho-D-ribosyl)anthranilate + Diphosphate <=> Anthranilate + 5-Phospho-alpha-D-ribose 1-diphosphate (R01073, EC 2.4.2.18). Catalysed by anthranilate phosphoribosyltransferase: trpD (ABZO31_08480).
(3) N-(5-Phospho-D-ribosyl)anthranilate <=> 1-(2-Carboxyphenylamino)-1-deoxy-D-ribulose 5-phosphate (R03509, EC 5.3.1.24). Catalysed by phosphoribosylanthranilate isomerase: ABZO31_14120; phosphoribosyl isomerase A: priA.
(4) 1-(2-Carboxyphenylamino)-1-deoxy-D-ribulose 5-phosphate => Indoleglycerol phosphate. 1-(2-Carboxyphenylamino)-1-deoxy-D-ribulose 5-phosphate <=> Indoleglycerol phosphate + CO2 + H2O (R03508, EC 4.1.1.48). Catalysed by indole-3-glycerol phosphate synthase: trpC (ABZO31_07920).
(5) Indoleglycerol phosphate => L-Tryptophan. L-Serine + Indoleglycerol phosphate <=> L-Tryptophan + D-Glyceraldehyde 3-phosphate + H2O (R02722, EC 4.2.1.20). Catalysed by tryptophan synthase alpha chain: trpA (ABZO31_07905); tryptophan synthase beta chain: trpB (ABZO31_07910).

[Reaction sequence 16]
(1) Chorismate <=> Prephenate (R01715, EC 5.4.99.5). Catalysed by chorismate mutase: ABZO31_07630; chorismate mutase: ABZO31_20175.
(2) Prephenate => Phenylpyruvate. Prephenate <=> Phenylpyruvate + H2O + CO2 (R01373, EC 4.2.1.51). Catalysed by prephenate dehydratase: pheA (ABZO31_16310).
(3) Phenylpyruvate => L-Phenylalanine. L-Phenylalanine + 2-Oxoglutarate <=> Phenylpyruvate + L-Glutamate (R00694, EC 2.6.1.1, 2.6.1.9). Catalysed by aspartate aminotransferase: ABZO31_19620; aspartate aminotransferase: ABZO31_03245; histidinol-phosphate aminotransferase: cobC, ABZO31_07995, hisC.

[Reaction sequence 17]
(1) Chorismate => Prephenate. Reaction R01715 (ABZO31_07630, ABZO31_20175), as in step 1 of reaction sequence 16.
(2) Prephenate => 3-(4-Hydroxyphenyl)pyruvate. Prephenate + NAD+ <=> 3-(4-Hydroxyphenyl)pyruvate + CO2 + NADH + H+ (R01728, EC 1.3.1.12). Catalysed by prephenate dehydrogenase: ABZO31_06430.
(3) 3-(4-Hydroxyphenyl)pyruvate => L-Tyrosine. L-Tyrosine + 2-Oxoglutarate <=> 3-(4-Hydroxyphenyl)pyruvate + L-Glutamate (R00734, EC 2.6.1.1, 2.6.1.9). Catalysed by aspartate aminotransferase: ABZO31_19620; aspartate aminotransferase: ABZO31_03245; histidinol-phosphate aminotransferase: cobC, ABZO31_07995, hisC.

[Reaction sequence 18 (genes listed for only part of it)]
(1) Pyruvate => (R)-2-Methylmalate. Reaction R07399. No gene is listed for this step.
(2) (R)-2-Methylmalate => 2-Methylmaleate. (R)-2-Methylmalate <=> 2-Methylmaleate + H2O (R03896, EC 4.2.1.35). Catalysed by 3-isopropylmalate/(R)-2-methylmalate dehydratase large subunit: leuC (ABZO31_24100); 3-isopropylmalate/(R)-2-methylmalate dehydratase small subunit: leuD (ABZO31_24105).
(3) 2-Methylmaleate => D-erythro-3-Methylmalate. 2-Methylmaleate + H2O <=> D-erythro-3-Methylmalate (R03898, EC 4.2.1.35). Catalysed by 3-isopropylmalate/(R)-2-methylmalate dehydratase large subunit: leuC; 3-isopropylmalate/(R)-2-methylmalate dehydratase small subunit: leuD.
(4) D-erythro-3-Methylmalate => 2-Oxobutanoate. 2-Oxobutanoate + CO2 + NADH + H+ <=> D-erythro-3-Methylmalate + NAD+ (R00994, EC 1.1.1.85). Catalysed by 3-isopropylmalate dehydrogenase: ABZO31_23905.

[Reaction sequence 19 (genes listed for only part of it)]
(1) D-Ribulose 5-phosphate + Formaldehyde <=> D-arabino-Hex-3-ulose 6-phosphate. Reaction R05338. No gene is listed for this step.
(2) D-arabino-Hex-3-ulose 6-phosphate <=> D-Fructose 6-phosphate. Reaction R05339. No gene is listed for this step.
(3) D-Fructose 6-phosphate <=> D-Fructose 1,6-bisphosphate. ATP + D-Fructose 6-phosphate <=> ADP + D-Fructose 1,6-bisphosphate (R00756, EC 2.7.1.11). Catalysed by ATP-dependent phosphofructokinase / diphosphate-dependent phosphofructokinase: ABZO31_03735, ABZO31_08355, ABZO31_23320.
(4) D-Fructose 1,6-bisphosphate <=> D-Glyceraldehyde 3-phosphate. D-Fructose 1,6-bisphosphate <=> Glycerone phosphate + D-Glyceraldehyde 3-phosphate (R01068, EC 4.1.2.13). Catalysed by fructose-bisphosphate aldolase, class II: ABZO31_15030, fbaA (ABZO31_17835).

[Further reactions]
- L-Threonine => 2-Oxobutanoate. L-Threonine <=> 2-Oxobutanoate + Ammonia (R00996, EC 4.3.1.19). Catalysed by threonine dehydratase: ilvA (ABZO31_21065).
- L-Methionine => S-Adenosyl-L-methionine. Orthophosphate + Diphosphate + S-Adenosyl-L-methionine <=> ATP + L-Methionine + H2O (R00177, EC 2.5.1.6). Catalysed by S-adenosylmethionine synthetase: metK (ABZO31_04865), metK (ABZO31_28440).
- S-Adenosyl-L-homocysteine => S-Ribosyl-L-homocysteine. S-Adenosyl-L-homocysteine + H2O <=> S-Ribosyl-L-homocysteine + Adenine (R00194, EC 3.2.2.9). Catalysed by adenosylhomocysteine nucleosidase: ABZO31_32470.
- L-Arginine => L-Ornithine + Urea. L-Arginine + H2O <=> L-Ornithine + Urea (R00551, EC 3.5.3.1). Catalysed by arginase: ABZO31_31060.
- L-Arogenate => L-Phenylalanine. L-Arogenate <=> L-Phenylalanine + H2O + CO2 (R00691, EC 4.2.1.51). Catalysed by prephenate dehydratase: pheA.
- O-Acetyl-L-serine + Hydrogen sulfide => L-Cysteine. O-Acetyl-L-serine + Hydrogen sulfide <=> L-Cysteine + Acetate (R00897, EC 2.5.1.47). Catalysed by cysteine synthase: ABZO31_02805, ABZO31_11710.
- D-Ribose 5-phosphate => 5-Phospho-alpha-D-ribose 1-diphosphate. ATP + D-Ribose 5-phosphate <=> AMP + 5-Phospho-alpha-D-ribose 1-diphosphate (R01049, EC 2.7.6.1). Catalysed by ribose-phosphate pyrophosphokinase: ABZO31_13305.
- L-Aspartate 4-semialdehyde => L-2,4-Diaminobutanoate. L-Glutamate + L-Aspartate 4-semialdehyde <=> 2-Oxoglutarate + L-2,4-Diaminobutanoate (R06977, EC 2.6.1.76). Catalysed by diaminobutyrate-2-oxoglutarate transaminase: ectB (ABZO31_03270), ABZO31_25105.
- 3-Methyl-2-oxobutanoic acid => alpha-Isopropylmalate. alpha-Isopropylmalate + CoA <=> Acetyl-CoA + 3-Methyl-2-oxobutanoic acid + H2O (R01213, EC 2.3.3.13). Catalysed by 2-isopropylmalate synthase: leuA (ABZO31_10355), cimA (ABZO31_23950).
- alpha-Isopropylmalate => (2R,3S)-3-Isopropylmalate. (2R,3S)-3-Isopropylmalate <=> alpha-Isopropylmalate (R10170, EC 4.2.1.33). Catalysed by 3-isopropylmalate/(R)-2-methylmalate dehydratase large subunit: leuC; 3-isopropylmalate/(R)-2-methylmalate dehydratase small subunit: leuD.
- (2R,3S)-3-Isopropylmalate => 4-Methyl-2-oxopentanoate. (2R,3S)-3-Isopropylmalate + NAD+ <=> 4-Methyl-2-oxopentanoate + CO2 + NADH + H+ (R10052, EC 1.1.1.85). Catalysed by 3-isopropylmalate dehydrogenase: ABZO31_23905.
- L-Aspartate <=> Oxaloacetate. L-Aspartate + 2-Oxoglutarate <=> Oxaloacetate + L-Glutamate (R00355, EC 2.6.1.1). Catalysed by aspartate aminotransferase: ABZO31_19620; aspartate aminotransferase: ABZO31_03245.
- L-Aspartate => L-Asparagine. ATP + L-Aspartate + L-Glutamine + H2O <=> AMP + Diphosphate + L-Asparagine + L-Glutamate (R00578, EC 6.3.5.4). Catalysed by asparagine synthase (glutamine-hydrolysing): asnB (ABZO31_11280), asnB (ABZO31_11720).
- L-Glutamate => L-Glutamine. ATP + L-Glutamate + Ammonia <=> ADP + Orthophosphate + L-Glutamine (R00253, EC 6.3.1.2). Catalysed by glutamine synthetase: ABZO31_05570, glnA (ABZO31_08755), glnII (ABZO31_08800), glnA (ABZO31_08965), ABZO31_28830.
- L-Glutamine => L-Glutamate. 2 L-Glutamate + NADP+ <=> L-Glutamine + 2-Oxoglutarate + NADPH + H+ (R00114, EC 1.4.1.13). Catalysed by glutamate synthase (NADPH) large chain: gltB (ABZO31_07850); glutamate synthase (NADPH) small chain: ABZO31_07845.
- L-Threonine <=> Glycine. L-Threonine <=> Glycine + Acetaldehyde (R00751, EC 4.1.2.48). Catalysed by threonine aldolase: ABZO31_02980, ABZO31_27030.
- Glycine <=> L-Serine. 5,10-Methylenetetrahydrofolate + Glycine + H2O <=> Tetrahydrofolate + L-Serine (R00945, EC 2.1.2.1). Catalysed by glycine hydroxymethyltransferase: glyA (ABZO31_20410), glyA (ABZO31_23020), glyA (ABZO31_23615).
- L-Serine => Pyruvate. L-Serine <=> Pyruvate + Ammonia (R00220, EC 4.3.1.17, 4.3.1.19). Catalysed by L-serine dehydratase: ABZO31_23610; threonine dehydratase: ilvA.
- 2-Oxoglutarate <=> L-Glutamate. L-Alanine + 2-Oxoglutarate <=> Pyruvate + L-Glutamate (R00258, EC 2.6.1.2). Catalysed by alanine-synthesizing transaminase: ABZO31_07425, ABZO31_21265.
- (S)-1-Pyrroline-5-carboxylate => L-Proline. L-Proline + NAD+ <=> (S)-1-Pyrroline-5-carboxylate + NADH + H+ (R01248, EC 1.5.1.2). Catalysed by pyrroline-5-carboxylate reductase: proC.
- O-Phospho-L-serine => L-Cysteine. O-Phospho-L-serine + Hydrogen sulfide <=> L-Cysteine + Orthophosphate (R07274, EC 2.5.1.47). Catalysed by cysteine synthase: ABZO31_02805, ABZO31_11710.
- L-Histidinol => L-Histidine. L-Histidinol + 2 NAD+ + H2O <=> L-Histidine + 2 NADH + 2 H+ (R01158, EC 1.1.1.23). Catalysed by histidinol dehydrogenase: hisD.
- L-Leucine <=> 4-Methyl-2-oxopentanoate. L-Leucine + 2-Oxoglutarate <=> 4-Methyl-2-oxopentanoate + L-Glutamate (R01090, EC 2.6.1.42). Catalysed by branched-chain amino acid aminotransferase: ABZO31_03495, ABZO31_05220, ABZO31_23910.

This pathway is Biosynthesis of amino acids - Streptomyces solicamelliae.
KEGG pathway ssoc01230
Class: Pathway map

[Modules complete in this genome]
- Valine/isoleucine biosynthesis, pyruvate => valine / 2-oxobutanoate => isoleucine (M00019)
- Serine biosynthesis, glycerate-3P => serine (M00020)
- Histidine biosynthesis, PRPP => histidine (M00026)
- Ornithine biosynthesis, glutamate => ornithine (M00028)
- Ectoine biosynthesis, aspartate => ectoine (M00033)
- Cysteine biosynthesis, homocysteine + serine => cysteine (M00338)
- Citrate cycle, first carbon oxidation, oxaloacetate => 2-oxoglutarate (M00010)
- Glycolysis, core module involving three-carbon compounds (M00002)
- PRPP biosynthesis, ribose-5P => PRPP (M00005)
- Pentose phosphate pathway, non-oxidative phase, fructose-6P => ribose-5P (M00007)
- Proline biosynthesis, glutamate => proline (M00015)
- Lysine biosynthesis, succinyl-DAP pathway, aspartate => lysine (M00016)
- Threonine biosynthesis, aspartate => homoserine => threonine (M00018)
- Isoleucine biosynthesis, threonine => 2-oxobutanoate => isoleucine (M00570)
- Leucine biosynthesis, 2-oxoisovalerate => 2-oxoisocaproate (M00432)
- Arginine biosynthesis, ornithine => arginine (M00844)
